2-Oxocarboxylic acid metabolism - Tardiphaga sp. vice278
KEGG pathway tarc01210
Organism: Tardiphaga sp. vice278 (Prokaryotes > Bacteria > Alphaproteobacteria > Tardiphaga)
Derived from the reference map by orthology, which does not show that the pathway is active here.
Only part of this genome's gene assignments is listed here.
Class: Pathway map

2-Oxocarboxylic acids, also called 2-oxo acids and alpha-keto acids, are the most elementary set of metabolites that includes pyruvate (2-oxopropanoate), 2-oxobutanoate, oxaloacetate (2-oxosuccinate) and 2-oxoglutarate. This diagram illustrates the architecture of chain extension and modification reaction modules for 2-oxocarboxylic acids. The chain extension module RM001 is a tricarboxylic pathway where acetyl-CoA derived carbon is used to extend the chain length by one. The chain modification modules RM002 (including RM032) and RM033, together with a reductive amination step (RC00006 or RC00036), generate basic and branched-chain amino acids, respectively. The modification module RM030 is used in the biosynthesis of glucosinolates, a class of plant secondary metabolites, for conversion to oxime followed by addition of thio-glucose moiety. Furthermore, the chain extension from 2-oxoadipate to 2-oxosuberate is followed by coenzyme B biosynthesis in methonogenic archaea.

## Reactions
Pyruvate => (S)-2-Acetolactate. (S)-2-Acetolactate + CO2 <=> 2 Pyruvate (R00226, EC 2.2.1.6). Catalysed by acetolactate synthase I/II/III large subunit: FNL53_21020; acetolactate synthase I/III small subunit: ilvN (FNL53_21015).
2-Oxobutanoate => (S)-2-Aceto-2-hydroxybutanoate. Pyruvate + 2-Oxobutanoate <=> (S)-2-Aceto-2-hydroxybutanoate + CO2 (R08648, EC 2.2.1.6). Catalysed by acetolactate synthase I/II/III large subunit: FNL53_21020; acetolactate synthase I/III small subunit: ilvN.
N-Acetyl-L-glutamate => N-Acetyl-L-glutamate 5-phosphate. ATP + N-Acetyl-L-glutamate <=> ADP + N-Acetyl-L-glutamate 5-phosphate (R02649, EC 2.7.2.8). Catalysed by acetylglutamate kinase: argB (FNL53_25035).
N-Acetyl-L-glutamate 5-phosphate => N-Acetyl-L-glutamate 5-semialdehyde. N-Acetyl-L-glutamate 5-semialdehyde + Orthophosphate + NADP+ <=> N-Acetyl-L-glutamate 5-phosphate + NADPH + H+ (R03443, EC 1.2.1.38). Catalysed by N-acetyl-gamma-glutamyl-phosphate reductase: argC (FNL53_15240).
(R)-2-Methylmalate => 2-Methylmaleate. (R)-2-Methylmalate <=> 2-Methylmaleate + H2O (R03896, EC 4.2.1.35). Catalysed by 3-isopropylmalate/(R)-2-methylmalate dehydratase small subunit: leuD (FNL53_02660).
2-Methylmaleate => D-erythro-3-Methylmalate. 2-Methylmaleate + H2O <=> D-erythro-3-Methylmalate (R03898, EC 4.2.1.35). Catalysed by 3-isopropylmalate/(R)-2-methylmalate dehydratase small subunit: leuD.
D-erythro-3-Methylmalate => 2-Oxobutanoate. 2-Oxobutanoate + CO2 + NADH + H+ <=> D-erythro-3-Methylmalate + NAD+ (R00994, EC 1.1.1.85). Catalysed by 3-isopropylmalate dehydrogenase: leuB (FNL53_02695).
alpha-Isopropylmalate => 2-Isopropylmaleate. alpha-Isopropylmalate <=> 2-Isopropylmaleate + H2O (R03968, EC 4.2.1.33). Catalysed by 3-isopropylmalate/(R)-2-methylmalate dehydratase small subunit: leuD.
2-Isopropylmaleate => (2R,3S)-3-Isopropylmalate. (2R,3S)-3-Isopropylmalate <=> 2-Isopropylmaleate + H2O (R04001, EC 4.2.1.33). Catalysed by 3-isopropylmalate/(R)-2-methylmalate dehydratase small subunit: leuD.
(2R,3S)-3-Isopropylmalate => (2S)-2-Isopropyl-3-oxosuccinate. (2R,3S)-3-Isopropylmalate + NAD+ <=> (2S)-2-Isopropyl-3-oxosuccinate + NADH + H+ (R04426, EC 1.1.1.85). Catalysed by 3-isopropylmalate dehydrogenase: leuB.
2-Oxoglutarate => Succinyl-CoA. 2-Oxoglutarate + CoA + NAD+ <=> Succinyl-CoA + CO2 + NADH + H+ (R08549, EC 1.2.1.105). Catalysed by 2-oxoglutarate dehydrogenase E2 component (dihydrolipoamide succinyltransferase): odhB (FNL53_02395).
2-Oxoadipate => Glutaryl-CoA. 2-Oxoadipate + CoA + NAD+ <=> Glutaryl-CoA + CO2 + NADH + H+ (R01933, EC 1.2.1.-). Catalysed by 2-oxoglutarate dehydrogenase E2 component (dihydrolipoamide succinyltransferase): odhB.
alpha-Isopropylmalate => (2R,3S)-3-Isopropylmalate. (2R,3S)-3-Isopropylmalate <=> alpha-Isopropylmalate (R10170, EC 4.2.1.33). Catalysed by 3-isopropylmalate/(R)-2-methylmalate dehydratase small subunit: leuD.
(2R,3S)-3-Isopropylmalate => 4-Methyl-2-oxopentanoate. (2R,3S)-3-Isopropylmalate + NAD+ <=> 4-Methyl-2-oxopentanoate + CO2 + NADH + H+ (R10052, EC 1.1.1.85). Catalysed by 3-isopropylmalate dehydrogenase: leuB.

## Modules complete in this genome
Citrate cycle, second carbon oxidation, 2-oxoglutarate => oxaloacetate (M00011)
